D-Glutamine and D-glutamate metabolism in Shouchella clausii
Subsystem of 79880.20 (emmamglass/ProbioticsAndWomensHealth), a genome-scale metabolic model of Shouchella clausii. It holds 4 reactions and 5 genes.
The model file names no subsystems; reactions are grouped by the subsystem or pathway that their identifiers have in BiGG, VMH, KEGG or MetaCyc, so a group may be only a fragment of its pathway.
The model names genes by KEGG entries, such as bcl:ABC0329. These are probably homologs, not this organism's own genes.

reaction | equation | compartment | EC | gene rule | PMID
rxn01153_c: D-Glutamine amidohydrolase | D-Glutamine + H2O => NH3 + D-Glutamate | cytosol | 3.5.1.2, 3.5.1.35, 3.5.1.38 | bcl:ABC0329 or hht:F506_08165 | -
rxn02008_c: UDP-N-acetylmuramoyl-L-alanine:D-glutamate ligase(ADP-forming) | UDP-N-acetylmuramoyl-L-alanine + D-Glutamate + ATP => UDP-N-acetylmuramoyl-L-alanyl-D-glutamate + ADP + Phosphate + H+ | cytosol | 6.3.2.9 | bcl:ABC2357 | -
rxn00193_c: Glutamate Racemase | L-Glutamate <=> D-Glutamate | cytosol | 5.1.1.3 | bcl:ABC2656 | -
rxn02286_c: UDP-N-acetylmuramate:L-alanine ligase (ADP-forming) | UDP-MurNAc + ATP + L-Alanine => ADP + Phosphate + H+ + UDP-N-acetylmuramoyl-L-alanine | cytosol | 6.3.2.8 | bcl:ABC2768 | -

Genes: bcl:ABC2357, bcl:ABC0329, hht:F506_08165, bcl:ABC2768, bcl:ABC2656